De Novo Triacylglycerol Biosynthesis TG(18:2(9Z,12Z)/20:0/20:5(5Z,8Z,11Z,14Z,17Z)) (SMP0086268, PW087287)

Organism: Caenorhabditis elegans
Category: Metabolic

Description:
A triglyceride (TG, triacylglycerol, TAG, or triacylglyceride) is an ester derived from glycerol and three fatty acids. Triglycerides are the main constituents of body fat in humans and other animals, as well as vegetable fat (Wikipedia). De novo biosynthesis of triglycerides is also known as the phosphatidic acid pathway. All membrane-localized enzymes are coloured dark green in the image. First, dihydroxyacetone phosphate (or glycerone phosphate) from glycolysis is used by the cytoplasmic enzyme glycerol-3-phosphate dehydrogenase [NAD(+)] to synthesize sn-glycerol 3-phosphate. Second, the mitochondrial outer membrane enzyme glycerol-3-phosphate acyltransferase esterifies an acyl-group to the sn-1 position of sn-glycerol 3-phosphate to form 1-acyl-sn-glycerol 3-phosphate (lysophosphatidic acid or LPA). The next three steps are localized to the endoplasmic reticulum membrane. The enzyme 1-acyl-sn-glycerol-3-phosphate acyltransferase converts LPA into phosphatidic acid (1,2-diacyl-sn-glycerol 3-phosphate) by esterifying an acyl-group to the sn-2 position of the glycerol backbone. Next, phosphatidate phosphatase catalyzes the conversion of phosphatidic acid into diacylglycerol. Last, the enzyme diacylglycerol O-acyltransferase synthesizes triacylglycerol from diacylglycerol and a fatty acyl-CoA.

Steps:
1. NADH + Dihydroxyacetone phosphate + Hydrogen Ion => NAD + Glycerol 3-phosphate; enzyme: Glycerol-3-phosphate dehydrogenase [NAD(+)], cytoplasmic (gpdh-2)
2. Linoleoyl-CoA + Glycerol 3-phosphate => Coenzyme A + LPA(18:2(9Z,12Z)/0:0); enzyme: Probable glycerol-3-phosphate acyltransferase, mitochondrial (acl-6)
3. Transport: LPA(18:2(9Z,12Z)/0:0) [Mitochondrial Outer Membrane] => LPA(18:2(9Z,12Z)/0:0) [Endoplasmic Reticulum Membrane]
4. Eicosanoyl-CoA + LPA(18:2(9Z,12Z)/0:0) => Coenzyme A + PA(18:2(9Z,12Z)/20:0); enzyme: Putative 1-acyl-sn-glycerol-3-phosphate acyltransferase acl-1 (acl-1)
5. PA(18:2(9Z,12Z)/20:0) + Water => DG(18:2(9Z,12Z)/20:0/0:0) + Phosphate; enzyme: LiPIN (Mammalian lipodystrophy associated) homolog (lpin-1)
6. Eicosapentaenoyl-CoA + DG(18:2(9Z,12Z)/20:0/0:0) => Coenzyme A + TG(18:2(9Z,12Z)/20:0/20:5(5Z,8Z,11Z,14Z,17Z)); enzyme: O-acyltransferase (mboa-2)

Linked pathways:
Glycolysis via Dihydroxyacetone phosphate

Proteins:
Probable glycerol-3-phosphate dehydrogenase 2 (gpdh-2, P34517); O-acyltransferase (mboa-2, Q9NCE1); LiPIN (Mammalian lipodystrophy associated) homolog (lpin-1, Q9XXT5); Putative 1-acyl-sn-glycerol-3-phosphate acyltransferase acl-1 (acl-1, Q93841); Probable glycerol-3-phosphate acyltransferase, mitochondrial (acl-6, Q22949)

Metabolites:
Coenzyme A; DG(18:2(9Z,12Z)/20:0/0:0); Dihydroxyacetone phosphate; Eicosanoyl-CoA; Eicosapentaenoyl-CoA; Glycerol 3-phosphate; Hydrogen Ion; LPA(18:2(9Z,12Z)/0:0); Linoleoyl-CoA; NAD; NADH; PA(18:2(9Z,12Z)/20:0); Phosphate; TG(18:2(9Z,12Z)/20:0/20:5(5Z,8Z,11Z,14Z,17Z)); Water